Cardiolipin Biosynthesis CL(i-14:0/a-17:0/a-13:0/i-18:0) (SMP0061494, PW062446)

Organism: Homo sapiens
Category: Disease

Description
Cardiolipin (CL) is an important component of the inner mitochondrial membrane where it constitutes about 20% of the total lipid composition. It is essential for the optimal function of numerous enzymes that are involved in mitochondrial energy metabolism. (Wikipedia) Cardiolipin biosynthesis occurs mainly in the mitochondria, but there also exists an alternative synthesis route for CDP-diacylglycerol that takes place in the endoplasmic reticulum. This second route may supplement this pathway. All membrane-localized enzymes are coloured dark green in the image. First, dihydroxyacetone phosphate (or glycerone phosphate) from glycolysis is used by the cytosolic enzyme glycerol-3-phosphate dehydrogenase [NAD(+)] to synthesize sn-glycerol 3-phosphate. Second, the mitochondrial outer membrane enzyme glycerol-3-phosphate acyltransferase esterifies an acyl-group to the sn-1 position of sn-glycerol 3-phosphate to form 1-acyl-sn-glycerol 3-phosphate (lysophosphatidic acid or LPA). Third, the enzyme 1-acyl-sn-glycerol-3-phosphate acyltransferase converts LPA into phosphatidic acid (PA or 1,2-diacyl-sn-glycerol 3-phosphate) by esterifying an acyl-group to the sn-2 position of the glycerol backbone. PA is then transferred to the inner mitochondrial membrane to continue cardiolipin synthesis. Fourth, magnesium-dependent phosphatidate cytidylyltransferase catalyzes the conversion of PA into CDP-diacylglycerol. Fifth, CDP-diacylglycerol--glycerol-3-phosphate 3-phosphatidyltransferase synthesizes phosphatidylglycerophosphate (PGP). Sixth, phosphatidylglycerophosphatase and protein-tyrosine phosphatase dephosphorylates PGP to form phosphatidylglycerol (PG). Last, cardiolipin synthase catalyzes the synthesis of cardiolipin by transferring a phosphatidyl group from a second CDP-diacylglycerol to PG. It requires a divalent metal cation cofactor. Newly synthesized cardiolipins undergo remodeling, a process carried out by the enzyme tafazzin. A mutated tafazzin gene disrupts this post-synthetic remodeling and causes Barth syndrome (BTHS), an X-linked human disease (PMID: 16973164). BTHS patients seem to lack acyl specificity and consequently, many potential cardiolipin species can exist (PMID: 16226238).

Steps
1. NADH + Dihydroxyacetone phosphate + Hydrogen Ion => NAD + Glycerol 3-phosphate; catalysed by Glycerol-3-phosphate dehydrogenase [NAD(+)], cytoplasmic (GPD1)
2. Isotetradecanoyl-CoA + Glycerol 3-phosphate => Coenzyme A + LPA(i-14:0/0:0); catalysed by Glycerol-3-phosphate acyltransferase 1, mitochondrial (GPAM)
3. LPA(i-14:0/0:0) + Anteisoheptadecanoyl-CoA => Coenzyme A + PA(i-14:0/a-17:0); catalysed by 1-acyl-sn-glycerol-3-phosphate acyltransferase epsilon (AGPAT5)
4. PA(i-14:0/a-17:0) + Cytidine triphosphate => CDP-DG(i-14:0/a-17:0) + Pyrophosphate; catalysed by Phosphatidate cytidylyltransferase 2 (CDS2); EC 2.7.7.41
5. CDP-DG(i-14:0/a-17:0) + Glycerol 3-phosphate => Cytidine monophosphate + PGP(i-14:0/a-17:0); catalysed by CDP-diacylglycerol--glycerol-3-phosphate 3-phosphatidyltransferase, mitochondrial (PGS1); EC 2.7.8.5
6. Water + PGP(i-14:0/a-17:0) => PG(i-14:0/a-17:0) + Phosphate; catalysed by Phosphatidylglycerophosphatase and protein-tyrosine phosphatase 1 (PTPMT1)
7. CDP-DG(a-13:0/i-18:0) + PG(i-14:0/a-17:0) => Cytidine monophosphate + CL(i-14:0/a-17:0/a-13:0/i-18:0); catalysed by Cardiolipin synthase (CRLS1)

Linked pathways
Glycolysis via Dihydroxyacetone phosphate

Proteins
Phosphatidate cytidylyltransferase 2 (CDS2, O95674); Cardiolipin synthase (CRLS1, Q9UJA2); CDP-diacylglycerol--glycerol-3-phosphate 3-phosphatidyltransferase, mitochondrial (PGS1, Q32NB8); Glycerol-3-phosphate acyltransferase 1, mitochondrial (GPAM, Q9HCL2); Glycerol-3-phosphate dehydrogenase [NAD(+)], cytoplasmic (GPD1, P21695); Phosphatidylglycerophosphatase and protein-tyrosine phosphatase 1 (PTPMT1, Q8WUK0); 1-acyl-sn-glycerol-3-phosphate acyltransferase epsilon (AGPAT5, Q9NUQ2)

Metabolites
Anteisoheptadecanoyl-CoA; CDP-DG(a-13:0/i-18:0); CDP-DG(i-14:0/a-17:0); CL(i-14:0/a-17:0/a-13:0/i-18:0); Coenzyme A; Cytidine monophosphate; Cytidine triphosphate; Dihydroxyacetone phosphate; Glycerol 3-phosphate; Hydrogen Ion; Isotetradecanoyl-CoA; LPA(i-14:0/0:0); NAD; NADH; PA(i-14:0/a-17:0); PG(i-14:0/a-17:0); PGP(i-14:0/a-17:0); Phosphate; Pyrophosphate; Water

References
PMID 16678169, PMID 21173190, PMID 22409430, PMID 18238778, PMID 16460752, PMID 24549054, PMID 7772607, PMID 14702039, PMID 17974005